Starch and sucrose metabolism in Staphylococcus aureus M1093
Subsystem of AGORA2 Staphylococcus aureus M1093, a genome-scale metabolic model of Staphylococcus aureus M1093, version 2.01. It holds 5 reactions and 3 genes.

1. beta-fructofuranosidase (FFSD), EC 3.2.1.26
   Water + Sucrose 6-phosphate -> D-Fructose + D-Glucose 6-phosphate  (cytosol)

2. Alpha-Glucosidase (MALT), EC 3.2.1.20
   Water + Maltose -> 2 D-glucose  (cytosol)
   Genes: U5O_RS09970

3. maltose-6-phosphate hydrolase (MALT6PH), EC 3.2.1.122
   Water + Maltose 6-phosphate -> D-Glucose 6-phosphate + D-glucose  (cytosol)

4. maltose O-acetyltransferase (MALTATr), EC 2.3.1.79
   Acetyl-CoA + Maltose <-> Acetyl-maltose + Coenzyme A  (cytosol)
   Genes: U5O_RS14840

5. trehalose-6-phosphate hydrolase (TRE6PH), EC 3.2.1.93
   Water + alpha,alpha-Trehalose 6-phosphate -> D-Glucose 6-phosphate + D-glucose  (cytosol)
   Genes: U5O_RS04830